Pentose phosphate pathway in an organism or community that the file does not name
Subsystem of Model Exported from COBRA Toolbox (jensenlab/BacterAI), a genome-scale metabolic model of an organism or community that the file does not name. It holds 11 reactions and 11 genes.
The model file names no subsystems; reactions are grouped by the subsystem or pathway that their identifiers have in BiGG, VMH, KEGG or MetaCyc, so a group may be only a fragment of its pathway.

1. D-Ribose 1,5-phosphomutase, EC 5.4.2.7
   Ribose 1-phosphate ⇌ ribose-5-phosphate  (cytosol)
   Genes: SSA_1260

2. ATP:D-ribose-5-phosphate pyrophosphotransferase, EC 2.7.6.1
   ATP + ribose-5-phosphate → AMP + H+ + PRPP  (cytosol)
   Genes: SSA_0020 or SSA_1212

3. D-Ribose-5-phosphate ketol-isomerase, EC 5.3.1.6
   D-Ribulose5-phosphate ⇌ ribose-5-phosphate  (cytosol)
   Genes: SSA_1261

4. Sedoheptulose-7-phosphate:D-glyceraldehyde-3-phosphate, EC 2.2.1.1
   Glyceraldehyde3-phosphate + Sedoheptulose7-phosphate ⇌ ribose-5-phosphate + D-Xylulose5-phosphate  (cytosol)
   Genes: SSA_2075

5. D-Ribulose-5-phosphate 3-epimerase, EC 5.1.3.1
   D-Xylulose5-phosphate ⇌ D-Ribulose5-phosphate  (cytosol)
   Genes: SSA_2119

6. 2-Deoxy-D-ribose-5-phosphate acetaldehyde-lyase, EC 4.1.2.4
   deoxyribose-5-phosphate ⇌ Acetaldehyde + Glyceraldehyde3-phosphate  (cytosol)
   Genes: SSA_1036

7. Sedoheptulose-7-phosphate:D-glyceraldehyde-3-phosphate, EC 2.2.1.2
   D-fructose-6-phosphate + D-Erythrose4-phosphate ⇌ Glyceraldehyde3-phosphate + Sedoheptulose7-phosphate  (cytosol)
   Genes: SSA_0286

8. 2-Deoxy-D-ribose 1-phosphate 1,5-phosphomutase, EC 5.4.2.7
   deoxyribose-5-phosphate ⇌ deoxyribose-1-phosphate  (cytosol)
   Genes: SSA_1260

9. 6-Phospho-D-glucono-1,5-lactone lactonohydrolase, EC 3.1.1.31
   H2O + D-Glucono-1,5-lactone 6-phosphate → H+ + 6-Phospho-D-gluconate  (cytosol)
   Genes: SSA_0891

10. 6-Phospho-D-gluconate:NADP+ 2-oxidoreductase (decarboxylating), EC 1.1.1.44
   NADP + 6-Phospho-D-gluconate → NADPH + CO2 + D-Ribulose5-phosphate  (cytosol)
   Genes: SSA_1811

11. glycerate kinase, EC 2.7.1.165
   ATP + D-Glycerate → ADP + H+ + 2-Phospho-D-glycerate  (cytosol)
   Genes: SSA_0883

Genes: SSA_0020, SSA_1212, SSA_1261, SSA_1260, SSA_1036, SSA_2119, SSA_2075, SSA_0286, SSA_0891, SSA_0883, SSA_1811